Lactobacillus_SEED_model (itsamit/BovineGut): Cysteine and methionine metabolism
Organism: an organism or community that the file does not name
17 reactions and 13 genes.
The model file names no subsystems; reactions are grouped by the subsystem or pathway that their identifiers have in BiGG, VMH, KEGG or MetaCyc, so a group may be only a fragment of its pathway.

- H2O + 5-Methylthioadenosine <-> Adenine + 5-Methylthio-D-ribose in the cytosol_0. Methylthioadenosine methylthioribohydrolase (EC 3.2.2.16, 3.2.2.9), encoded by (fig|6666666.1104740.peg.318) and (fig|6666666.1104740.peg.318).
- H2O + S-Adenosyl-homocysteine <-> Adenine + S-Ribosylhomocysteine in the cytosol_0. S-Adenosyl-L-homocysteine homocysteinylribohydrolase (EC 3.2.2.9), encoded by (fig|6666666.1104740.peg.318) and (fig|6666666.1104740.peg.318).
- Acetyl-CoA + L-Homoserine -> CoA + O-Acetyl-L-homoserine in the cytosol_0. Acetyl-CoA:L-homoserine O-acetyltransferase (EC 2.3.1.31), encoded by fig|6666666.1104740.peg.1513.
- H2S2O3 + O-Acetyl-L-homoserine + trdrd -> Acetate + H+ + Sulfite + Homocysteine + trdox in the cytosol_0. O acetyl L homoserine acetate lyase L homocysteine forming, encoded by fig|6666666.1104740.peg.1876.
- H2O + S-Adenosyl-homocysteine <-> Homocysteine + Adenosine in the cytosol_0. S-Adenosyl-L-homocysteine hydrolase (EC 3.3.1.1), encoded by fig|6666666.1104740.peg.36 or fig|6666666.1104740.peg.1889 or fig|6666666.1104740.peg.2172.
- 5-Methyltetrahydrofolate + Homocysteine <-> L-Methionine + Tetrahydrofolate in the cytosol_0. 5-Methyltetrahydrofolate:L-homocysteine S-methyltransferase (EC 2.1.1.13), encoded by unknown gene.
- H2O + ATP + L-Methionine -> Phosphate + PPi + S-Adenosyl-L-methionine + H+ in the cytosol_0. ATP L methionine S adenosyltransferase (EC 2.5.1.6), encoded by fig|6666666.1104740.peg.1496.
- L-Glutamate + 4-methylthio 2-oxobutyrate <-> 2-Oxoglutarate + L-Methionine in the cytosol_0. 2-keto-4-methylthiobutyrate transamination (EC 2.6.1.5, 2.6.1.57), encoded by fig|6666666.1104740.peg.433.
- O-Acetyl-L-homoserine -> Acetate + Homocysteine in the cytosol_0. O acetyl L homoserine hydrogen sulfide S 3 amino 3 carboxypropyltransferase (EC 2.5.1.49, 4.2.99.10), encoded by fig|6666666.1104740.peg.1876.
- NAD + 3-Mercaptolactate <-> NADH + H+ + Mercaptopyruvate in the cytosol_0. 3-Mercaptolactate:NAD+ oxidoreductase (EC 1.1.1.27), encoded by fig|6666666.1104740.peg.2034 or fig|6666666.1104740.peg.1623.
- Succinyl-CoA + L-Homoserine -> CoA + O-Succinyl-L-homoserine in the cytosol_0. Succinyl-CoA:L-homoserine O-succinyltransferase (EC 2.3.1.46), encoded by fig|6666666.1104740.peg.727 or fig|6666666.1104740.peg.564.
- H2S + O-Succinyl-L-homoserine -> Succinate + Homocysteine in the cytosol_0. O4 succinyl L homoserine hydrogen sulfide S 3 amino 3 carboxypropyltransferase (EC 2.5.1.-, 2.5.1.48), encoded by fig|6666666.1104740.peg.1876. Closed in the default model.
- L-Cysteine + O-Succinyl-L-homoserine <-> (2R)-2-azaniumyl-4-{[(2R)-2-azaniumyl-2-carboxylatoethyl]sulfanyl}butanoate + Succinate + H+ in the cytosol_0. O-Succinyl-L-homoserine succinate-lyase (adding cysteine) (EC 2.5.1.48, 4.2.99.9), no gene assigned.
- H2O + (2R)-2-azaniumyl-4-{[(2R)-2-azaniumyl-2-carboxylatoethyl]sulfanyl}butanoate -> NH3 + Pyruvate + Homocysteine in the cytosol_0. L-cystathionine L-homocysteine-lyase (deaminating; pyruvate-forming) (EC 4.4.1.8), no gene assigned.
- Acetyl-CoA + L-Serine -> CoA + O-Acetyl-L-serine in the cytosol_0. acetyl-CoA:L-serine O-acetyltransferase (EC 2.3.1.30), no gene assigned.
- H2S + O-Acetyl-L-serine -> Acetate + L-Cysteine in the cytosol_0. O3 acetyl L serine hydrogen sulfide 2 amino 2 carboxyethyltransferase (EC 2.5.1.47, 2.5.1.65), encoded by fig|6666666.1104740.peg.563.
- H+ + phosphoserine + H2S -> Phosphate + L-Cysteine in the cytosol_0. O-phospho-L-serine:hydrogen-sulfide 2-amino-2-carboxyethyltransferase (EC 2.5.1.65), no gene assigned.